Cardiolipin Biosynthesis CL(15:1(9Z)/16:0/16:1(11Z)/23:1(9Z)) (SMP0011466, PW012324)

Organism: Saccharomyces cerevisiae
Category: Metabolite Pathway / Metabolic

Reactions
1. Hydrogen Ion + Glycerone phosphate + NADPH => NADP + Glycerol 3-phosphate
2. (2E)-Hexadecenoyl-CoA + Glycerol 3-phosphate => Coenzyme A + 1-palmitoylglycerol 3-phosphate; enzyme: Glycerol-3-phosphate O-acyltransferase (GPT2, SCT1)
3. Palmityl-CoA + 1-palmitoylglycerol 3-phosphate => Coenzyme A + PA(15:1(9Z)/16:0); enzyme: oleoyl-CoA: lysophosphatidate acyltransferase (LOA1, ALE1, TGL4, SLC1, TGL5)
4. Transport: PA(15:1(9Z)/16:0) [Mitochondrial Outer Membrane] => PA(15:1(9Z)/16:0) [Inner Membrane]; transporter: Ups1/Mdm35p heterodimer (UPS1, MDM35)
5. Transport: PA(15:1(9Z)/16:0) [Endoplasmic Reticulum] => PA(15:1(9Z)/16:0) [Mitochondrial Outer Membrane]; transporter: ERMES COMPLEX (MMM1, MDM12, MDM10, MDM34)
6. Cytidine triphosphate + Hydrogen Ion + PA(15:1(9Z)/16:0) => CDP-DG(15:1(9Z)/16:0) + Pyrophosphate; enzyme: Phosphatidate cytidylyltransferase (CDS1, TAM41); EC 2.7.7.41
7. CDP-DG(15:1(9Z)/16:0) + Glycerol 3-phosphate => Cytidine monophosphate + PGP(15:1(9Z)/16:0) + Hydrogen Ion; enzyme: CDP-diacylglycerol--glycerol-3-phosphate 3-phosphatidyltransferase (PGS1); EC 2.7.8.5
8. PGP(15:1(9Z)/16:0) + Water => PG(15:1(9Z)/16:0) + Phosphate; enzyme: Phosphatidylglycerophosphatase GEP4, mitochondrial (GEP4); EC 3.1.3.27
9. CDP-DG(16:1(11Z)/23:1(9Z)) + PG(15:1(9Z)/16:0) => Cytidine monophosphate + Hydrogen Ion + CL(15:1(9Z)/16:0/16:1(11Z)/23:1(9Z)); enzyme: Cardiolipin synthase (CMP-forming) (CRD1); EC 2.7.8.41
10. CL(15:1(9Z)/16:0/16:1(11Z)/23:1(9Z)) => CL(15:1(9Z)/16:0/16:1(11Z)/23:1(9Z)) (the change is not specified)
11. CL(15:1(9Z)/16:0/16:1(11Z)/23:1(9Z)) => 1-MLCL(0:0/16:0/16:0/16:0); enzyme: lipase Cldp1 (CENPK1137D_3078)
12. 1-MLCL(0:0/16:0/16:0/16:0) => 2-MLCL(16:0/16:0/16:0/0:0)
13. 2-MLCL(16:0/16:0/16:0/0:0) => 2-MLCL(16:0/16:0/16:0/0:0) (the change is not specified)
14. 2-MLCL(16:0/16:0/16:0/0:0) => CL(15:1(9Z)/16:0/16:1(11Z)/23:1(9Z)); enzyme: transacylase Taz1p (CENPK1137D_1833)

Proteins
Glycerol-3-phosphate O-acyltransferase 2 (GPT2, P36148); Glycerol-3-phosphate O-acyltransferase 1 (SCT1, P32784); acyl-CoA:lyso-phospholipid acyltransferase (ALE1, Q08548); Probable 1-acyl-sn-glycerol-3-phosphate acyltransferase (SLC1, P33333); Lipase 4 (TGL4, P36165); Lysophosphatidic acid:oleoyl-CoA acyltransferase 1 (LOA1, Q06508); Lipase 5 (TGL5, Q12043); CDP-diacylglycerol--glycerol-3-phosphate 3-phosphatidyltransferase (PGS1, P25578); Phosphatidate cytidylyltransferase, mitochondrial (TAM41, P53230); Phosphatidylglycerophosphatase GEP4, mitochondrial (GEP4, P38812); Protein UPS1, mitochondrial (UPS1, Q05776); Mitochondrial distribution and morphology protein 34 (MDM34, P53083); Phosphatidate cytidylyltransferase (CDS1, P38221); Mitochondrial distribution and morphology protein 35 (MDM35, O60200); Maintenance of mitochondrial morphology protein 1 (MMM1, P41800); Mitochondrial distribution and morphology protein 10 (MDM10, P18409); Mitochondrial distribution and morphology protein 12 (MDM12, Q92328); Cardiolipin synthase (CMP-forming) (CRD1, Q07560); lipase Cldp1 (CENPK1137D_3078, N1P9W4); transacylase Taz1p (CENPK1137D_1833, N1NWI7)

Metabolites
(2E)-Hexadecenoyl-CoA; 1-MLCL(0:0/16:0/16:0/16:0); 1-palmitoylglycerol 3-phosphate; 2-MLCL(16:0/16:0/16:0/0:0); CDP-DG(15:1(9Z)/16:0); CDP-DG(16:1(11Z)/23:1(9Z)); CL(15:1(9Z)/16:0/16:1(11Z)/23:1(9Z)); Coenzyme A; Cytidine monophosphate; Cytidine triphosphate; Glycerol 3-phosphate; Glycerone phosphate; Hydrogen Ion; NADP; NADPH; PA(15:1(9Z)/16:0); PG(15:1(9Z)/16:0); PGP(15:1(9Z)/16:0); Palmityl-CoA; Phosphate; Pyrophosphate; Water

Description
The biosynthesis of cardiolipin (CL) begins in the endoplasmic reticulum. Glycerone phosphate interacts with an NADPH resulting in the release of NADP and glycerol 3-phosphate. Glycerol 3-phosphate reacts with glycerol-3-phosphate O-acyltransferase resulting in the release of 1-acyl-sn-glycerol 3-phosphate (lysophosphatidic acid or LysoPA). The resulting compound reacts with an acyl-CoA via lysophosphatidate acyltransferase, resulting in the release of a phosphatidic acid (PA or 1,2-diacyl-sn-glycerol 3-phosphate). Phosphatidic acid is transported to the mitochondrial outer membrane. Once in, it gets transported into the mitochondrial inner membrane. The phosphatidic acid reacts with cytidine triphosphate through a phosphatidate cytidyltransferase resulting in the release of a CDP-diacylglycerol (CDP-DG). The resulting compound reacts with a glycerol 3-phosphate through a CDP-diacylglycerol-glycerol-3-phosphate 3-phosphatidyltransferase resulting in the release of cytidine monophosphate and phosphatidylglycerophosphate (PGP). PGP reacts with phosphatidylglycerophosphatase GEP4 resulting in the release of phosphatidylglycerol (PG). PG reacts with a CDP-DG through a cardiolipin synthase resulting in the release of CL and cytidine monophosphate. Cardiolipin remodelling begins with the removal of an acyl chain to form 1-monolysocardiolipin (1-MLCL) via the lipase Cld1p. This is followed by the enzyme Taz1p transferring an acyl chain from a phospholipid (e.g. phosphatidylcholine) to reform cardiolipin.

References
PMID 8196651, PMID 7961476, PMID 15210723, PMID 7476212, PMID 8789261, PMID 9169874, PMID 11544256, PMID 8196765, PMID 24374639, PMID 7608137, PMID 1332308, PMID 8972579, PMID 8203164